Arginine and proline metabolism in Fructilactobacillus florum
Subsystem of Lactobacillus florum 2F (Tjmoutinho/Lactobacillus), a genome-scale metabolic model of Fructilactobacillus florum. It holds 12 reactions and 7 genes.
The model file names no subsystems; reactions are grouped by the subsystem or pathway that their identifiers have in BiGG, VMH, KEGG or MetaCyc, so a group may be only a fragment of its pathway.

- Ornithine + H+ → CO2 + Putrescine in the cytosol. L-ornithine carboxy-lyase (putrescine-forming) (EC 4.1.1.17), encoded by 1221537_._3_._peg_._605.
- L-Glutamate5-semialdehyde → H2O + H+ + 1-Pyrroline-5-carboxylate in the cytosol. L-glutamate 5-semialdehyde dehydratase (spontaneous), no gene assigned.
- NADP + L-Proline ⇌ NADPH + 2 H+ + 1-Pyrroline-5-carboxylate in the cytosol. L-Proline:NADP+ 5-oxidoreductase (EC 1.5.1.2), encoded by 1221537_._3_._peg_._370.
- NAD + L-Proline ⇌ NADH + 2 H+ + 1-Pyrroline-5-carboxylate in the cytosol. L-Proline:NAD+ 5-oxidoreductase (EC 1.5.1.2), encoded by 1221537_._3_._peg_._370.
- H2O + NADP + gamma-glutamyl-gamma-butyraldehyde → NADPH + 2 H+ + gamma-Glutamyl-GABA in the cytosol. gamma-glutamyl-gamma aminobutyric acid dehydrogenase (EC 1.2.1.-), encoded by 1221537_._3_._peg_._600.
- H2O + L-Arginine → NH3 + Citrulline in the cytosol. L-Arginine iminohydrolase (EC 3.5.3.6), encoded by 1221537_._3_._peg_._661 or 1221537_._3_._peg_._661.
- Ornithine + Carbamoylphosphate ⇌ Phosphate + H+ + Citrulline in the cytosol. Carbamoyl-phosphate:L-ornithine carbamoyltransferase (EC 2.1.3.3), encoded by 1221537_._3_._peg_._660.
- H2O + 4-Guanidinobutanoate ⇌ Urea + GABA in the cytosol. 4-Guanidinobutanoate amidinohydrolase (EC 3.5.3.7), encoded by 1221537_._3_._peg_._855.
- H2O + NAD + 4-Aminobutanal → NADH + 2 H+ + GABA in the cytosol. 4-aminobutanal:NAD+ 1-oxidoreductase (EC 1.2.1.-, 1.2.1.19, 1.2.1.3), encoded by 1221537_._3_._peg_._600.
- H2O + NAD + gamma-glutamyl-gamma-butyraldehyde → NADH + 2 H+ + gamma-Glutamyl-GABA in the cytosol. rxn05126 (EC 1.2.1.-), encoded by 1221537_._3_._peg_._600.
- 2 H2O + 2 H+ + N2-Succinyl-L-arginine → CO2 + 2 NH3 + N2-Succinyl-L-ornithine in the cytosol. N2-succinyl-L-arginine iminohydrolase (decarboxylating) (EC 2.6.1.69, 3.5.3.23), encoded by 1221537_._3_._peg_._661.
- H2O + NAD + L-Glutamate5-semialdehyde → NADH + L-Glutamate + 2 H+ in the cytosol. L-Glutamate 5-semialdehyde:NAD+ oxidoreductase (EC 1.2.1.88, 1.5.1.12), encoded by 1221537_._3_._peg_._213.

Genes: 1221537_._3_._peg_._605, 1221537_._3_._peg_._600, 1221537_._3_._peg_._661, 1221537_._3_._peg_._855, 1221537_._3_._peg_._370, 1221537_._3_._peg_._213, 1221537_._3_._peg_._660